Peptidoglycan biosynthesis in Spiroplasma litorale
Subsystem of KBase model GCF_001267155.1, a genome-scale metabolic model of Spiroplasma litorale. It holds 5 reactions and 1 gene.
The model file names no subsystems; reactions are grouped by the subsystem or pathway that their identifiers have in BiGG, VMH, KEGG or MetaCyc, so a group may be only a fragment of its pathway.

1. Undecaprenyl-diphospho-N-acetylmuramoyl-(N-acetylglucosamine)-L-alanyl-gamma-D-glutamyl-L-lysyl-D-alanyl-D-alanine:ammonia ligase (ADP-forming) (rxn03407_c0), EC 6.3.5.-
   ATP + NH3 + Undecaprenyl-diphospho-N-acetylmuramoyl-(N-acetylglucosamine)-L-alanyl-gamma-D-glutamyl-L-lysyl-D-alanyl-D-alanine -> ADP + Phosphate + H+ + Undecaprenyl-diphospho-N-acetylmuramoyl-(N-acetylglucosamine)-L-alanyl-D-isoglutaminyl-L-lysyl-D-alanyl-D-alanine  (cytosol)
   Genes: SLITO_RS03860

2. Undecaprenyl-diphosphate phosphohydrolase (rxn03901_c0), EC 3.6.1.27
   H2O + Bactoprenyl diphosphate -> Phosphate + 2 H+ + Undecaprenylphosphate  (cytosol)

3. UDP-N-acetylmuramoyl-L-alanyl-gamma-D-glutamyl-meso-2,6-diaminopimeloyl-D-alanyl-D-alanine:undecaprenyl-phosphate phospho-N-acetylmuramoyl-pentapeptide-transferase (rxn03904_c0), EC 2.7.8.13
   Undecaprenylphosphate + UDP-N-acetylmuramoyl-L-alanyl-D-glutamyl-6-carboxy-L-lysyl-D-alanyl- D-alanine -> UMP + Undecaprenyl-diphospho-N-acetylmuramoyl-L-alanyl-D-glutamyl-meso-2-6-diaminopimeloyl-D-alanyl-D-alanine  (cytosol)

4. UDP-N-acetyl-D-glucosamine:undecaprenyl-diphospho-N-acetylmuramoyl-L-alanyl-gamma-D-glutamyl-meso-2,6-diaminopimeloyl-D-alanyl-D-alanine 4-beta-N-acetylglucosaminlytransferase (rxn03408_c0), EC 2.4.1.227
   UDP-N-acetylglucosamine + Undecaprenyl-diphospho-N-acetylmuramoyl-L-alanyl-D-glutamyl-meso-2-6-diaminopimeloyl-D-alanyl-D-alanine -> UDP + Undecaprenyl-diphospho-N-acetylmuramoyl--N-acetylglucosamine-L-ala-D-glu-meso-2-6-diaminopimeloyl-D-ala-D-ala  (cytosol)

5. Undecaprenyl-diphospho-N-acetylmuramoyl-(N-acetylglucosamine)- (rxn03409_c0), EC 6.3.1.2
   ATP + NH3 + Undecaprenyl-diphospho-N-acetylmuramoyl--N-acetylglucosamine-L-ala-D-glu-meso-2-6-diaminopimeloyl-D-ala-D-ala -> ADP + Phosphate + H+ + Undecaprenyl-diphospho-N-acetylmuramoyl-(N-acetylglucosamine)-L-alanyl-D-glutaminyl-meso-2,6-diaminopimeloyl-D-alanyl-D-alanine  (cytosol)
   Genes: SLITO_RS03860